Transport, mitochondria in Homo sapiens
Subsystem of Aedes_orthofinder_Recon3D (natJimenez/eukaryo_methods), a genome-scale metabolic model of Homo sapiens. It holds 3 reactions and 1 gene.
The model file names no subsystems; reactions are grouped by the subsystem or pathway that their identifiers have in BiGG, VMH, KEGG or MetaCyc, so a group may be only a fragment of its pathway.

1. Dicarboxylate/tricarboxylate carrier (mal:icit), mitochondrial (MALICITtm)
   Isocitrate [mitochondria] + L-Malate [cytosol] ⇌ Isocitrate [cytosol] + L-Malate [mitochondria]
   Genes: 5567322

2. Dicarboxylate/tricarboxylate carrier (akg:icit), mitochondrial (AKGICITtm)
   2-Oxoglutarate [cytosol] + Isocitrate [mitochondria] ⇌ 2-Oxoglutarate [mitochondria] + Isocitrate [cytosol]
   Genes: 5567322

3. Dicarboxylate/tricarboxylate carrier (akg:cit), mitochondrial (AKGCITtm)
   2-Oxoglutarate [cytosol] + Citrate [mitochondria] ⇌ 2-Oxoglutarate [mitochondria] + Citrate [cytosol]
   Genes: 5567322